One subsystem of blankName (saracardoso/Metabolic_Models), a genome-scale metabolic model of Homo sapiens: 4034 reactions and 586 genes (part 14 of 20).

- UDP-glucuronate [extracellular] <-> UDP-glucuronate [cytosol]. Transport of UDP-Glucuronate, no gene assigned.
- UDP-glucuronate [cytosol] + UDP-N-acetylglucosamine [cytosol] -> 2 H+ [cytosol] + hyaluronan biosynthesis, precursor 1 [extracellular] + 2 UDP [cytosol]. MAR07568 (EC 2.4.1.212), encoded by HAS3 or HAS1 or HAS2. Closed in the default model.
- hyaluronan biosynthesis, precursor 1 [extracellular] + UDP-glucuronate [cytosol] + UDP-N-acetylglucosamine [cytosol] -> 2 H+ [cytosol] + hyaluronate [extracellular] + 2 UDP [cytosol]. MAR07569 (EC 2.4.1.212), encoded by HAS3 or HAS1 or HAS2. Closed in the default model.
- hyaluronate [extracellular] -> hyaluronate [lysosome]. MAR07570, no gene assigned.
- UDP-glucuronate [cytosol] -> UDP-glucuronate [endoplasmic reticulum]. MAR04123, no gene assigned. PMID 16611737, 18307097. Closed in the default model.
- IMP [extracellular] <-> IMP [cytosol]. Transport of IMP, no gene assigned.
- sn-glycerol-3-phosphate [extracellular] <-> sn-glycerol-3-phosphate [cytosol]. Transport of Glycerophosphoric Acid, no gene assigned.
- Pi [mitochondria] + sn-glycerol-3-phosphate [cytosol] -> Pi [cytosol] + sn-glycerol-3-phosphate [mitochondria]. MAR06389, encoded by SLC37A1. PMID 12811562.
- sn-glycerol-3-phosphate [cytosol] -> sn-glycerol-3-phosphate [mitochondria]. MAR08891, no gene assigned. Closed in the default model.
- sn-glycerol-3-phosphate [cytosol] -> sn-glycerol-3-phosphate [peroxisome]. MAR05414, no gene assigned. PMID 17045662. Closed in the default model.
- Glycerol 2-Phosphate <-> sn-glycerol-3-phosphate in the cytosol. Formation of Glycerol-3-Phosphate (EC 3.1.1.4), no gene assigned. PMID 182119, 3829393.
- nicotinate ribonucleotide [extracellular] <-> nicotinate ribonucleotide [cytosol]. Transport of Nicotinate D-Ribonucleotide, no gene assigned.
- nicotinate ribonucleotide [cytosol] -> nicotinate ribonucleotide [nucleus]. MAR04275, no gene assigned. Closed in the default model.
- orotidine-5-phosphate [extracellular] <-> orotidine-5-phosphate [cytosol]. Transport of Orotidylic Acid, no gene assigned.
- ATP [cytosol] + H2O [cytosol] + heme [cytosol] -> ADP [cytosol] + H+ [cytosol] + heme [extracellular] + Pi [cytosol]. Heme Transport by ABCg2, encoded by ABCG2. Closed in the default model.
- argininosuccinate [cytosol] -> argininosuccinate [extracellular]. Transport of L-Arginosuccinic Acid, no gene assigned.
- azelaic acid [cytosol] <-> azelaic acid [extracellular]. Transport of Azelaic Acid (C08261, Azelate), Extracellular, no gene assigned.
- 3-Methyl-Thio-Propionate [cytosol] -> 3-Methyl-Thio-Propionate [extracellular]. Secretion of 3-Methyl-Thio-Propionate (EC 3.1.1.3), no gene assigned. PMID 3899101, 3085650, 1770796, 3689352. Closed in the default model.
- H+ [cytosol] + Phenyllactate [cytosol] -> H+ [extracellular] + Phenyllactate [extracellular]. Transport of Phenyl Lactate (EC 3.1.1.4), no gene assigned. Closed in the default model.
- 21-hydroxypregnenolone [cytosol] + ATP [cytosol] + H2O [cytosol] -> ADP [cytosol] + H+ [cytosol] + Pi [cytosol] + 21-hydroxypregnenolone [extracellular]. Transport of 21-Hydroxypregnenolone, Active Transport (EC 3.1.1.4), no gene assigned. Closed in the default model.
- 21-hydroxypregnenolone [cytosol] -> 21-hydroxypregnenolone [extracellular]. Transport of 21-Hydroxypregnenolone, Diffusion (EC 3.1.1.4), no gene assigned. Closed in the default model.
- 4-hydroxyphenyllactate [cytosol] + H+ [cytosol] <-> H+ [extracellular] + 4-hydroxyphenyllactate [extracellular]. Transport of 3- (4-Hydroxyphenyl)Lactate (EC 3.1.1.4), no gene assigned.
- 3-(3-Hydroxy-Phenyl)Propionate Hydroxy Derivative Glucuronide [cytosol] <-> 3-(3-Hydroxy-Phenyl)Propionate Hydroxy Derivative Glucuronide [extracellular]. Transport of 3- (3-Hydroxy-Phenyl)Propionate Hydroxy Derivative Glucuronide into Urine (EC 3.1.1.4), no gene assigned. PMID 11375750.
- hydracrylate [cytosol] <-> hydracrylate [extracellular]. Transpot of 3-Hydroxypropionate (EC 3.1.1.4), no gene assigned.
- 3-methoxytyramine [cytosol] -> 3-methoxytyramine [extracellular]. Transport of 3-Methoxytyramine, Diffusion (EC 3.1.1.4), no gene assigned. Closed in the default model.
- 3-ureidoisobutyrate [cytosol] -> 3-ureidoisobutyrate [extracellular]. Transport of 3-Ureidoisobutyrate, Diffusion (EC 3.1.1.4), no gene assigned. Closed in the default model.
- 4-acetamidobutanoate [extracellular] <-> 4-acetamidobutanoate [cytosol]. Diffusion of 4-Acetamidobutanoate (EC 3.1.1.4), no gene assigned.
- gamma-butyrobetaine [cytosol] + Na+ [cytosol] <-> Na+ [extracellular] + gamma-butyrobetaine [extracellular]. Transport of 4- (Trimethylammonio)Butanoate, Sodium Symport (EC 3.1.1.4), no gene assigned.
- gamma-butyrobetaine [cytosol] + H+ [cytosol] -> H+ [extracellular] + gamma-butyrobetaine [extracellular]. Transport of 4- (Trimethylammonio)Butanoate, Proton Symport (EC 3.1.1.4), no gene assigned. Closed in the default model.
- 5,6-Dihydrouracil [cytosol] + Na+ [cytosol] <-> Na+ [extracellular] + 5,6-Dihydrouracil [extracellular]. Transport of 5, 6-Dihydrouracil, Sodium Symport (EC 3.1.1.4), no gene assigned.
- 5,6-Dihydrouracil [cytosol] -> 5,6-Dihydrouracil [extracellular]. Transport of 5, 6-Dihydrouracil, Diffusion (EC 3.1.1.4), no gene assigned. Closed in the default model.
- 5(S)-HPETE [cytosol] + ATP [cytosol] + H2O [cytosol] -> ADP [cytosol] + H+ [cytosol] + Pi [cytosol] + 5(S)-HPETE [extracellular]. Transport of 5(S)-HPETE, Active Transport (EC 3.1.1.4), no gene assigned. PMID 9831619, 5555776, 23104810. Closed in the default model.
- 5(S)-HPETE [cytosol] -> 5(S)-HPETE [extracellular]. Transport of 5(S)-HPETE, Diffusion (EC 3.1.1.4), no gene assigned. Closed in the default model.
- D-Arabitol [extracellular] -> D-Arabitol [cytosol]. D-Arabitol Transport via Diffusion (EC 3.1.1.4), no gene assigned. Closed in the default model.
- H+ [extracellular] + D-Arabitol [extracellular] <-> H+ [cytosol] + D-Arabitol [cytosol]. D-Arabitol Transport in via Proton Symporter (EC 3.1.1.4), no gene assigned.
- N-acetyl-L-glutamate [cytosol] -> N-acetyl-L-glutamate [extracellular]. Transport of N-Acetyl-L-Glutamate, Diffusion (EC 3.1.1.4), no gene assigned. Closed in the default model.
- Acetyl-Glycine [mitochondria] <-> Acetyl-Glycine [cytosol]. Intra-Cellular Transport of Acetyl-Glycine (EC 3.1.1.4), no gene assigned. PMID 24816252.
- Acetyl-Glycine [cytosol] <-> Acetyl-Glycine [extracellular]. Extracellular Transport of Acetyl-Glycine (EC 3.1.1.4), no gene assigned. PMID 24816252.
- Acetyl-L-Lysine [mitochondria] -> Acetyl-L-Lysine [cytosol]. Intracellular Transport of Acetyl-Lysine (EC 3.1.1.4), no gene assigned. Closed in the default model.
- Acetyl-L-Lysine [cytosol] -> Acetyl-L-Lysine [extracellular]. Transport of Acetyl-Lysine, Extracellular (EC 3.1.1.4), no gene assigned. Closed in the default model.
- N-acetylornithine [cytosol] <-> N-acetylornithine [extracellular]. Diffusion of N(2)-Acetyl-L-Ornithine (EC 3.1.1.4), no gene assigned.
- Acetyl-Threonine [mitochondria] -> Acetyl-Threonine [cytosol]. Intra-Cellular Transport of Acetyl-Threonine (EC 3.1.1.4), no gene assigned. PMID 24816252. Closed in the default model.
- Acetyl-Threonine [cytosol] -> Acetyl-Threonine [extracellular]. Extracellular Transport of Acetyl-Threonine (EC 3.1.1.4), no gene assigned. PMID 24816252. Closed in the default model.
- Adipic Acid [cytosol] <-> Adipic Acid [extracellular]. Transport of Adipic Acid, Diffusion (EC 3.1.1.4), no gene assigned. PMID 20086080, 16829065, 19801636, 10446294.
- 2-Hydroxyadipic Acid [cytosol] -> 2-Hydroxyadipic Acid [extracellular]. Secretion of 2-Hydroxyadipic Acid (EC 3.1.1.4), no gene assigned. Closed in the default model.
- allantoin [cytosol] <-> allantoin [extracellular]. Transport of Allantoin (EC 3.1.1.4), no gene assigned.
- SAM [cytosol] <-> SAM [extracellular]. Transport of S-Adenosyl-L-Methionine, Paracellular Transport (EC 3.1.1.4), no gene assigned. PMID 15901349.
- 19-Hydroxyandrost-4-Ene-3,17-Dione [cytosol] -> 19-Hydroxyandrost-4-Ene-3,17-Dione [extracellular]. Secretion of 19-Hydroxyandrost-4-Ene-3, 17-Dione (EC 3.1.2.2), no gene assigned. Closed in the default model.
- biliverdin [cytosol] + Na+ [cytosol] <-> Na+ [extracellular] + biliverdin [extracellular]. Transport of Biliverdin (EC 3.1.2.2), no gene assigned.
- (S)-2-aminobutanoate [cytosol] <-> (S)-2-aminobutanoate [extracellular]. (S)-2-Aminobutanoate (EC 3.1.2.2), no gene assigned.
- Na+ [cytosol] + N-acetylmethionine [cytosol] -> Na+ [extracellular] + N-acetylmethionine [extracellular]. Transport of N-Acetylmethionine, Extracellular (EC 3.1.4.2), encoded by SLC13A3. PMID 15337171, 21554324. Closed in the default model.
- N-acetylmethionine [cytosol] -> N-acetylmethionine [mitochondria]. Transport of N-Acetylmethionine, Intracellular (EC 3.5.1.17), no gene assigned. PMID 15337171, 21554324. Closed in the default model.
- lithocholate [endoplasmic reticulum] -> lithocholate [cytosol]. Transport of Lithocholate, Intracellular, no gene assigned. Closed in the default model.
- lithocholate [peroxisome] -> lithocholate [cytosol]. Transport of Lithocholate, Intracellular, no gene assigned. Closed in the default model.
- 3alpha,12alpha-dihydroxy-5beta-cholanate [cytosol] + ATP [cytosol] + H2O [cytosol] -> ADP [cytosol] + H+ [cytosol] + Pi [cytosol] + 3alpha,12alpha-dihydroxy-5beta-cholanate [extracellular]. Transport of Deoxycholate, encoded by ABCB11 or ABCC3 or ABCC11. Closed in the default model.
- 13(S)-HPODE [cytosol] + ATP [cytosol] + H2O [cytosol] -> ADP [cytosol] + H+ [cytosol] + Pi [cytosol] + 13(S)-HPODE [extracellular]. Transport of 13(S)-HPODE, Active, no gene assigned. PMID 9831619, 5555776, 23104810. Closed in the default model.
- 13(S)-HPODE [cytosol] <-> 13(S)-HPODE [extracellular]. Transport of 13(S)-HPODE, Diffusion, no gene assigned.
- 5(S)-HETE [cytosol] + ATP [cytosol] + H2O [cytosol] -> ADP [cytosol] + H+ [cytosol] + Pi [cytosol] + 5(S)-HETE [extracellular]. Transport of 5(S)-HETE, Active Transport, no gene assigned. PMID 9831619, 5555776, 23104810. Closed in the default model.
- 5(S)-HETE [cytosol] <-> 5(S)-HETE [extracellular]. Transport of 5(S)-HETE, Diffusion, no gene assigned.
- ATP [cytosol] + H2O [cytosol] + taurodeoxycholate [cytosol] -> ADP [cytosol] + H+ [cytosol] + Pi [cytosol] + taurodeoxycholate [extracellular]. Transport of Taurodeoxycholate, encoded by ABCB11 or ABCC3 or ABCC11. Closed in the default model.
- prostaglandin A2 [mitochondria] -> prostaglandin A2 [cytosol]. Transport of Prostaglandin A2, Intracellular, no gene assigned. Closed in the default model.
- H+ [cytosol] + lipoxin A4 [cytosol] <-> H+ [extracellular] + lipoxin A4 [extracellular]. Transport of Lipoxin A4, Proton Symport, no gene assigned. PMID 7810593.
- H+ [cytosol] + lipoxin B4 [cytosol] -> H+ [extracellular] + lipoxin B4 [extracellular]. Transport of Lipoxin B4, Proton Symport, no gene assigned. PMID 7810593. Closed in the default model.
- anandamide [cytosol] <-> anandamide [extracellular]. Transport of Anandamide, Diffusion, no gene assigned. PMID 15979096, 15930521.
- 5,6-EET [cytosol] + ATP [cytosol] + H2O [cytosol] -> ADP [cytosol] + H+ [cytosol] + Pi [cytosol] + 5,6-EET [extracellular]. Transport of 5, 6-EET, Active Transport, no gene assigned. PMID 9831619, 5555776, 23104810. Closed in the default model.
- 5,6-EET [cytosol] <-> 5,6-EET [extracellular]. Transport of 5, 6-EET, Diffusion, no gene assigned.
- 8,9-EET [cytosol] <-> 8,9-EET [extracellular]. Transport of 8, 9-EET, Diffusion, no gene assigned.
- 8,9-EET [cytosol] + ATP [cytosol] + H2O [cytosol] -> ADP [cytosol] + H+ [cytosol] + Pi [cytosol] + 8,9-EET [extracellular]. Transport of 8, 9-EET, Active Transport, no gene assigned. PMID 9831619, 5555776, 23104810. Closed in the default model.
- 9(10)-EpOME [cytosol] + ATP [cytosol] + H2O [cytosol] -> ADP [cytosol] + H+ [cytosol] + Pi [cytosol] + 9(10)-EpOME [extracellular]. Transport of 9 (10)-Epome, Active Transport, no gene assigned. PMID 9831619, 5555776, 23104810. Closed in the default model.
- 9(10)-EpOME [cytosol] <-> 9(10)-EpOME [extracellular]. Transport of 9 (10)-Epome, Diffusion, no gene assigned.
- 12(13)-EpOME [cytosol] + ATP [cytosol] + H2O [cytosol] -> ADP [cytosol] + H+ [cytosol] + Pi [cytosol] + 12(13)-EpOME [extracellular]. Transport of 12 (13)-Epome, FATP, no gene assigned. PMID 9831619, 5555776, 23104810. Closed in the default model.
- 12(13)-EpOME [cytosol] <-> 12(13)-EpOME [extracellular]. Transport of 12 (13)-Epome, Diffusion, no gene assigned.
- 6-oxo-prostaglandin F1alpha [endoplasmic reticulum] <-> 6-oxo-prostaglandin F1alpha [cytosol]. Transport of 6-Oxo-Prostaglandin F1Alpha, Intracellular, no gene assigned.
- ATP [cytosol] + H2O [cytosol] + 5beta-cholestane-3alpha,7alpha,12alpha,24s,25-pentol [cytosol] -> ADP [cytosol] + H+ [cytosol] + Pi [cytosol] + 5beta-cholestane-3alpha,7alpha,12alpha,24s,25-pentol [extracellular]. Transport of 5Beta-Cholestane-3Alpha, 7Alpha, 12Alpha, 24S, 25-Pentol, Active Transport, encoded by ABCB11 or ABCC3 or ABCC11. Closed in the default model.
- ATP [cytosol] + H2O [cytosol] + 8-Dehydrocholesterol [cytosol] -> ADP [cytosol] + H+ [cytosol] + Pi [cytosol] + 8-Dehydrocholesterol [extracellular]. Active Transport of 8-Dehydrocholesterol, no gene assigned. Closed in the default model.
- 8-Dehydrocholesterol [cytosol] -> 8-Dehydrocholesterol [extracellular]. Transport of 8-Dehydrocholesterol, Diffusion, no gene assigned. Closed in the default model.
- N-acetyl-L-alanine [cytosol] -> N-acetyl-L-alanine [extracellular]. Transport of Acetyl-Alanine, no gene assigned. Closed in the default model.
- N-acetyl-L-asparagine [cytosol] -> N-acetyl-L-asparagine [extracellular]. Transport of N-Acetyl-L-Asparagine, no gene assigned. Closed in the default model.
- beta-hydroxy-beta-methylbutyrate [cytosol] <-> beta-hydroxy-beta-methylbutyrate [extracellular]. Transport for Beta-Hydroxy-Beta-Methylbutyrate, no gene assigned.
- 6-trans-LTB4 [cytosol] + ATP [cytosol] + H2O [cytosol] -> ADP [cytosol] + H+ [cytosol] + Pi [cytosol] + 6-trans-LTB4 [extracellular]. Transport of 6-Trans-Leukotriene B4, Active Transport, no gene assigned. PMID 7966417.
- ATP [cytosol] + H2O [cytosol] + Cis,Cis-11,14-Eicosadienoic Acid [cytosol] -> ADP [cytosol] + H+ [cytosol] + Pi [cytosol] + Cis,Cis-11,14-Eicosadienoic Acid [extracellular]. Transport of Cis, Cis-11, 14-Eicosadienoyl Coenzyme A, Active Transport, no gene assigned. PMID 24653705, 9831619, 5555776, 23104810. Closed in the default model.
- Cis,Cis-11,14-Eicosadienoic Acid [cytosol] <-> Cis,Cis-11,14-Eicosadienoic Acid [extracellular]. Transport of Cis, Cis-11, 14-Eicosadienoyl Coenzyme A, Diffusion, no gene assigned.
- androsterone sulfate [cytosol] <-> androsterone sulfate [extracellular]. Transport of Androsterone Sulfate, no gene assigned. PMID 20649839, 16317684.
- 5,12,20-TriHETE [cytosol] + ATP [cytosol] + H2O [cytosol] -> ADP [cytosol] + H+ [cytosol] + Pi [cytosol] + 5,12,20-TriHETE [extracellular]. Transport of 5, 12, 20-Trihete, Active Transport, no gene assigned. PMID 7966417. Closed in the default model.
- ATP [cytosol] + H2O [cytosol] + leukotriene B5 [cytosol] -> ADP [cytosol] + H+ [cytosol] + Pi [cytosol] + leukotriene B5 [extracellular]. Transport of Leukotriene B5, Active Transport, no gene assigned. PMID 7966417.
- cortisone [endoplasmic reticulum] -> cortisone [cytosol]. Intracellular Transport of Cortisone, no gene assigned. PMID 20649839, 16317684. Closed in the default model.
- cortisone [cytosol] <-> cortisone [extracellular]. Extracellular Transport of Cortisone, no gene assigned. PMID 20649839, 16317684.
- ATP [cytosol] + H2O [cytosol] + Dodecanedioic Acid [cytosol] -> ADP [cytosol] + H+ [cytosol] + Pi [cytosol] + Dodecanedioic Acid [extracellular]. Transport of Dodecanedioic Acid by FATP, no gene assigned. PMID 24653705, 9831619, 5555776, 23104810. Closed in the default model.
- Dodecanedioic Acid [cytosol] <-> Dodecanedioic Acid [extracellular]. Transport of Dodecanedioic Acid by Diffusion, no gene assigned.
- N-formimino-L-glutamate [cytosol] -> N-formimino-L-glutamate [extracellular]. Transport of N-Formimidoyl-L-Glutamate, no gene assigned. Closed in the default model.
- galactitol [cytosol] <-> galactitol [extracellular]. Transport of Galactitol, no gene assigned.
- 2 H+ [cytosol] + Glycerol 2-Phosphate [cytosol] -> 2 H+ [extracellular] + Glycerol 2-Phosphate [extracellular]. Transport of Glycerol-2-Phosphate, no gene assigned. Closed in the default model.
- ATP [cytosol] + H2O [cytosol] + Hexadecanediocacid [cytosol] -> ADP [cytosol] + H+ [cytosol] + Pi [cytosol] + Hexadecanediocacid [extracellular]. Transport of Hexadecanediocacid by FATP, no gene assigned. PMID 24653705, 9831619, 5555776, 23104810. Closed in the default model.
- Hexadecanediocacid [cytosol] <-> Hexadecanediocacid [extracellular]. Transport of Hexadecanediocacid by Diffusion, no gene assigned. PMID 10331655, 11478366.
- homogentisate [cytosol] <-> homogentisate [extracellular]. Transport of Homogentisate, no gene assigned.
- Homocitrulline [cytosol] <-> Homocitrulline [extracellular]. Transport of Homocitrulline, no gene assigned.
- H+ [extracellular] + 3-(3-Hydroxy-Phenyl)Propionate [extracellular] <-> H+ [cytosol] + 3-(3-Hydroxy-Phenyl)Propionate [cytosol]. 3- (3-Hydroxyphenyl)Propionate Transport via Proton Symport, Reversible into Caco 2 Cells, no gene assigned. PMID 15479001, 12663291, 12739169.
- hexanoyl-CoA [peroxisome] -> hexanoyl-CoA [cytosol]. Transport of Hexanoate, Peroxisome, no gene assigned. Closed in the default model.
- hexanoyl-CoA [cytosol] <-> hexanoyl-CoA [mitochondria]. MAR00169, encoded by DBI.
- hexanoyl-CoA [cytosol] <-> hexanoyl-CoA [extracellular]. Transport of Hexanoate, Cytosol, no gene assigned.
- 20-COOH-LTB4 [cytosol] + ATP [cytosol] + H2O [cytosol] -> ADP [cytosol] + H+ [cytosol] + Pi [cytosol] + 20-COOH-LTB4 [extracellular]. Transport of W-Carboxy Leukotriene B4, Active Transport, no gene assigned. PMID 7966417. Closed in the default model.
- 20-OH-LTB4 [endoplasmic reticulum] + ATP [endoplasmic reticulum] + H2O [endoplasmic reticulum] -> 20-OH-LTB4 [cytosol] + ADP [endoplasmic reticulum] + H+ [endoplasmic reticulum] + Pi [endoplasmic reticulum]. Transport of W-Hydroxyl Leukotriene B4, Intracellular Transport, no gene assigned. PMID 7966417. Closed in the default model.
- 20-OH-LTB4 [cytosol] + ATP [cytosol] + H2O [cytosol] -> ADP [cytosol] + H+ [cytosol] + Pi [cytosol] + 20-OH-LTB4 [extracellular]. Transport of W-Hydroxyl Leukotriene B4, Active Transport, no gene assigned. PMID 7966417. Closed in the default model.
- Na+ [cytosol] + L-pipecolate [cytosol] <-> Na+ [extracellular] + L-pipecolate [extracellular]. Transport of L-Pipecolic Acid by Sodium Symport, Extracellular, no gene assigned. PMID 7464982.
- Na+ [cytosol] + L-pipecolate [cytosol] <-> L-pipecolate [peroxisome] + Na+ [peroxisome]. Transport of L-Pipecolic Acid by Sodium Symport, Intracellular, no gene assigned. PMID 7464982.
- ATP [cytosol] + H2O [cytosol] + lathosterol [cytosol] -> ADP [cytosol] + H+ [cytosol] + Pi [cytosol] + lathosterol [extracellular]. Transport of Lathosterol, Energy Dependant, no gene assigned. Closed in the default model.
- lathosterol [cytosol] <-> lathosterol [extracellular]. Transport of Lathosterol, Diffusion, no gene assigned.
- (R)-mevalonate [cytosol] <-> (R)-mevalonate [extracellular]. Transport of (R)-Mevalonate, no gene assigned. PMID 3643925.
- N-(omega)-hydroxyarginine [cytosol] -> N-(omega)-hydroxyarginine [extracellular]. Transport of N- (Omega)-Hydroxyarginine, Diffusion, no gene assigned. Closed in the default model.
- phenylacetate [cytosol] <-> phenylacetate [extracellular]. Transport of Phenylacetate by Diffusion, no gene assigned.
- L-hydroxylysine [cytosol] <-> L-hydroxylysine [extracellular]. Transport of Erythro-5-Hydroxy-L-Lysinium, Diffusion, no gene assigned.
- 3-phosphoserine [cytosol] <-> 3-phosphoserine [extracellular]. Transport of O-Phospho-L-Serine, Diffusion, no gene assigned.
- saccharopine [cytosol] -> saccharopine [mitochondria]. Transport of L-Saccharopinate, Intracellular, no gene assigned. Closed in the default model.
- saccharopine [cytosol] -> saccharopine [extracellular]. Transport of L-Saccharopinate, Extracellular, no gene assigned. Closed in the default model.
- Sebacicacid [cytosol] <-> Sebacicacid [extracellular]. Transport of Sebacic Acid by Diffusion, no gene assigned. PMID 20086080, 16829065, 19801636, 10446294.
- Suberic Acid [cytosol] <-> Suberic Acid [extracellular]. Transport of Suberic Acid by Diffusion, no gene assigned. PMID 20086080, 16829065, 19801636, 10446294.
- ATP [cytosol] + H2O [cytosol] + Cia-5,8, Tetradecadienoic Acid [cytosol] -> ADP [cytosol] + H+ [cytosol] + Pi [cytosol] + Cia-5,8, Tetradecadienoic Acid [extracellular]. Transport of Cis-5, 8-Tetradecadienoic Acid, Active Transport, no gene assigned. PMID 24653705, 9831619, 5555776, 23104810. Closed in the default model.
- Cia-5,8, Tetradecadienoic Acid [cytosol] -> Cia-5,8, Tetradecadienoic Acid [extracellular]. Transport of Cis-5, 8-Tetradecadienoic Acid, Diffusion, no gene assigned. Closed in the default model.
- ATP [cytosol] + H2O [cytosol] + threonate [cytosol] -> ADP [cytosol] + H+ [cytosol] + Pi [cytosol] + threonate [extracellular]. Transport of L-Threonate by Active Transport, no gene assigned. PMID 10420182. Closed in the default model.
- urocanate [cytosol] <-> urocanate [extracellular]. Transport of Urocanate, no gene assigned.
- 10-HETE [endoplasmic reticulum] + ATP [endoplasmic reticulum] + H2O [endoplasmic reticulum] -> 10-HETE [cytosol] + ADP [endoplasmic reticulum] + H+ [endoplasmic reticulum] + Pi [endoplasmic reticulum]. Transport of W-Hydroxyl Arachidonic Acid, Intracellular, no gene assigned. PMID 24653705, 9831619, 5555776, 23104810. Closed in the default model.
- Acetyl Isoleucine (Chemspider Id: 9964364) [mitochondria] -> Acetyl Isoleucine (Chemspider Id: 9964364) [cytosol]. Transport of Acetyl Isoleucine, Intracellular, no gene assigned. Closed in the default model.
- Acetyl Isoleucine (Chemspider Id: 9964364) [cytosol] -> Acetyl Isoleucine (Chemspider Id: 9964364) [extracellular]. Transport of Acetyl Isoleucine, Extracellular, no gene assigned. Closed in the default model.
- N-Acetylleucine [mitochondria] -> N-Acetylleucine [cytosol]. Transport of Acetyl Leucine, Intracellular, no gene assigned. Closed in the default model.
- N-Acetylleucine [cytosol] -> N-Acetylleucine [extracellular]. Transport of Acetyl Leucine, Extracellular, no gene assigned. Closed in the default model.
- Acetylhomoserine [mitochondria] -> Acetylhomoserine [cytosol]. Transport of Acetyl Homoserine, Intracellular, no gene assigned. Closed in the default model.
- Acetylhomoserine [cytosol] -> Acetylhomoserine [extracellular]. Transport of Acetyl Homoserine, Extracellular, no gene assigned. Closed in the default model.
- Phenylacetylglycine_phacgly [cytosol] -> Phenylacetylglycine_phacgly [extracellular]. Transport of Phenylacetylglycine, Extracellular, no gene assigned. Closed in the default model.
- ATP [cytosol] + estriol [cytosol] + H2O [cytosol] -> ADP [cytosol] + estriol [extracellular] + H+ [cytosol] + Pi [cytosol]. Transport of Estriol, no gene assigned. PMID 19489700. Closed in the default model.
- P-Cresol [extracellular] -> P-Cresol [cytosol]. P-Cresol Uptake into the Liver, no gene assigned. PMID 21343587.
- trehalose [extracellular] -> trehalose [cytosol]. Transport of Trehalose, Reversible, no gene assigned. PMID 12065209. Closed in the default model.
- 16alpha-hydroxyestrone [cytosol] <-> 16alpha-hydroxyestrone [extracellular]. Transport of 16Alpha-Hydroxyestrone, no gene assigned. PMID 24870542.
- maltotetraose [extracellular] <-> maltotetraose [cytosol]. Transport of Maltotetraose, Reversible, no gene assigned. PMID 24870542.
- dihydrobiopterin [cytosol] <-> dihydrobiopterin [extracellular]. Transport of 6,7-Dihydrobiopterin, no gene assigned. PMID 24870542.
- H+ [extracellular] + Alanyl-Arginyl-Cysteine [extracellular] -> H+ [cytosol] + Alanyl-Arginyl-Cysteine [cytosol]. Transport of AlaArgCys, Extracellular, encoded by SLC15A1 or SLC15A2. Closed in the default model.
- H+ [extracellular] + Alanyl-Arginyl-Glycine [extracellular] -> H+ [cytosol] + Alanyl-Arginyl-Glycine [cytosol]. Transport of AlaArgGly, Extracellular, encoded by SLC15A1 or SLC15A2. Closed in the default model.
- H+ [extracellular] + Alanyl-Asparaginyl-Leucine [extracellular] -> H+ [cytosol] + Alanyl-Asparaginyl-Leucine [cytosol]. Transport of AlaAsnLeu, Extracellular, encoded by SLC15A1 or SLC15A2. Closed in the default model.
- H+ [extracellular] + Alanyl-Glycyl-Lysine [extracellular] -> H+ [cytosol] + Alanyl-Glycyl-Lysine [cytosol]. Transport of AlaGlyLys, Extracellular, encoded by SLC15A1 or SLC15A2. Closed in the default model.
- H+ [extracellular] + Alanyl-Histidyl-Alanine [extracellular] -> H+ [cytosol] + Alanyl-Histidyl-Alanine [cytosol]. Transport of AlaHisAla, Extracellular, encoded by SLC15A1 or SLC15A2. Closed in the default model.
- H+ [extracellular] + Alanyl-Lysine-Threonine [extracellular] -> H+ [cytosol] + Alanyl-Lysine-Threonine [cytosol]. Transport of AlaLysThr, Extracellular, encoded by SLC15A1 or SLC15A2. Closed in the default model.
- H+ [extracellular] + Arginyl-Alanyl-Alanine [extracellular] -> H+ [cytosol] + Arginyl-Alanyl-Alanine [cytosol]. Transport of ArgAlaAla, Extracellular, encoded by SLC15A1 or SLC15A2. Closed in the default model.
- H+ [extracellular] + Arginyl-Alanine-Phenylalanine [extracellular] -> H+ [cytosol] + Arginyl-Alanine-Phenylalanine [cytosol]. Transport of ArgAlaPhe, Extracellular, encoded by SLC15A1 or SLC15A2. Closed in the default model.
- H+ [extracellular] + Arginyl-Alanyl-Threonine [extracellular] -> H+ [cytosol] + Arginyl-Alanyl-Threonine [cytosol]. Transport of ArgAlaThr, Extracellular, encoded by SLC15A1 or SLC15A2. Closed in the default model.
- H+ [extracellular] + Arginyl-Arginine [extracellular] -> H+ [cytosol] + Arginyl-Arginine [cytosol]. Transport of ArgArg, Extracellular, encoded by SLC15A1 or SLC15A2. Closed in the default model.
- H+ [extracellular] + Arginyl-Arginyl-Lysine [extracellular] -> H+ [cytosol] + Arginyl-Arginyl-Lysine [cytosol]. Transport of ArgArgLys, Extracellular, encoded by SLC15A1 or SLC15A2. Closed in the default model.
- H+ [extracellular] + Arginyl-Arginyl-Metheonine [extracellular] -> H+ [cytosol] + Arginyl-Arginyl-Metheonine [cytosol]. Transport of ArgArgMet, Extracellular, encoded by SLC15A1 or SLC15A2. Closed in the default model.
- H+ [extracellular] + Arginyl-Cystinyl-Glycine [extracellular] -> H+ [cytosol] + Arginyl-Cystinyl-Glycine [cytosol]. Transport of ArgCysGly, Extracellular, encoded by SLC15A1 or SLC15A2. Closed in the default model.
- H+ [extracellular] + Arginyl-Cystinyl-Serine [extracellular] -> H+ [cytosol] + Arginyl-Cystinyl-Serine [cytosol]. Transport of ArgCysSer, Extracellular, encoded by SLC15A1 or SLC15A2. Closed in the default model.
- H+ [extracellular] + Arginyl-Glutamyl-Glutamate [extracellular] -> H+ [cytosol] + Arginyl-Glutamyl-Glutamate [cytosol]. Transport of ArgGluGlu, Extracellular, encoded by SLC15A1 or SLC15A2. Closed in the default model.
- H+ [extracellular] + Arginyl-Glutamyl-Proline [extracellular] -> H+ [cytosol] + Arginyl-Glutamyl-Proline [cytosol]. Transport of ArgGluPro, Extracellular, encoded by SLC15A1 or SLC15A2. Closed in the default model.
- H+ [extracellular] + Arginyl-Glycyl-Glycine [extracellular] -> H+ [cytosol] + Arginyl-Glycyl-Glycine [cytosol]. Transport of ArgGlyGly, Extracellular, encoded by SLC15A1 or SLC15A2. Closed in the default model.
- H+ [extracellular] + Arginyl-Histidyl-Threonine [extracellular] -> H+ [cytosol] + Arginyl-Histidyl-Threonine [cytosol]. Transport of ArgHisThr, Extracellular, encoded by SLC15A1 or SLC15A2. Closed in the default model.
- H+ [extracellular] + Arginyl-Leucyl-Phenylalanine [extracellular] -> H+ [cytosol] + Arginyl-Leucyl-Phenylalanine [cytosol]. Transport of ArgLeuPhe, Extracellular, encoded by SLC15A1 or SLC15A2. Closed in the default model.
- H+ [extracellular] + Arginyl-Lysyl-Aspartate [extracellular] -> H+ [cytosol] + Arginyl-Lysyl-Aspartate [cytosol]. Transport of ArgLysAsp, Extracellular, encoded by SLC15A1 or SLC15A2. Closed in the default model.
- H+ [extracellular] + Arginyl-Phenylalanine-Arginine [extracellular] -> H+ [cytosol] + Arginyl-Phenylalanine-Arginine [cytosol]. Transport of ArgPheArg, Extracellular, encoded by SLC15A1 or SLC15A2. Closed in the default model.
- H+ [extracellular] + Arginyl-Prolyl-Methionine [extracellular] -> H+ [cytosol] + Arginyl-Prolyl-Methionine [cytosol]. Transport of ArgProMet, Extracellular, encoded by SLC15A1 or SLC15A2. Closed in the default model.
- H+ [extracellular] + Arginyl-Prolyl-Threonine [extracellular] -> H+ [cytosol] + Arginyl-Prolyl-Threonine [cytosol]. Transport of ArgProThr, Extracellular, encoded by SLC15A1 or SLC15A2. Closed in the default model.
- H+ [extracellular] + Arginyl-Seryl-Serine [extracellular] -> H+ [cytosol] + Arginyl-Seryl-Serine [cytosol]. Transport of ArgSerSer, Extracellular, encoded by SLC15A1 or SLC15A2. Closed in the default model.
- H+ [extracellular] + Argtyrval [extracellular] -> H+ [cytosol] + Argtyrval [cytosol]. Transport of ArgtyrVal, Extracellular, encoded by SLC15A1 or SLC15A2. Closed in the default model.
- H+ [extracellular] + Arginyl-Valyl-Cysteine [extracellular] -> H+ [cytosol] + Arginyl-Valyl-Cysteine [cytosol]. Transport of ArgValCys, Extracellular, encoded by SLC15A1 or SLC15A2. Closed in the default model.
- H+ [extracellular] + Arginyl-Valyl-Tryptophan [extracellular] -> H+ [cytosol] + Arginyl-Valyl-Tryptophan [cytosol]. Transport of ArgValTrp, Extracellular, encoded by SLC15A1 or SLC15A2. Closed in the default model.
- H+ [extracellular] + Asparaginyl-Asparaginyl-Arginine [extracellular] -> H+ [cytosol] + Asparaginyl-Asparaginyl-Arginine [cytosol]. Transport of AsnAsnArg, Extracellular, encoded by SLC15A1 or SLC15A2. Closed in the default model.
- H+ [extracellular] + Asparaginyl-Cysteinyl-Cysteine [extracellular] -> H+ [cytosol] + Asparaginyl-Cysteinyl-Cysteine [cytosol]. Transport of AsnCysCys, Extracellular, encoded by SLC15A1 or SLC15A2. Closed in the default model.
- H+ [extracellular] + Asparaginyl-Methionyl-Proline [extracellular] -> H+ [cytosol] + Asparaginyl-Methionyl-Proline [cytosol]. Transport of AsnMetPro, Extracellular, encoded by SLC15A1 or SLC15A2. Closed in the default model.
- H+ [extracellular] + Asparaginyl-Phenylalanyl-Aspartate [extracellular] -> H+ [cytosol] + Asparaginyl-Phenylalanyl-Aspartate [cytosol]. Transport of AsnPheAsp, Extracellular, encoded by SLC15A1 or SLC15A2. Closed in the default model.
- H+ [extracellular] + Asparaginyl-Phenylalanyl-Cysteine [extracellular] -> H+ [cytosol] + Asparaginyl-Phenylalanyl-Cysteine [cytosol]. Transport of AsnPheCys, Extracellular, encoded by SLC15A1 or SLC15A2. Closed in the default model.
- H+ [extracellular] + Asparaginyl-Tyrosyl-Glycine [extracellular] -> H+ [cytosol] + Asparaginyl-Tyrosyl-Glycine [cytosol]. Transport of AsntyrGly, Extracellular, encoded by SLC15A1 or SLC15A2. Closed in the default model.
- H+ [extracellular] + Asparaginyl-Tyrosyl-Phenylalanine [extracellular] -> H+ [cytosol] + Asparaginyl-Tyrosyl-Phenylalanine [cytosol]. Transport of AsntyrPhe, Extracellular, encoded by SLC15A1 or SLC15A2. Closed in the default model.
- H+ [extracellular] + Asparaginyl-Tyrosyl-Threonine [extracellular] -> H+ [cytosol] + Asparaginyl-Tyrosyl-Threonine [cytosol]. Transport of AsntyrThr, Extracellular, encoded by SLC15A1 or SLC15A2. Closed in the default model.
- H+ [extracellular] + Asparaginyl-Alanyl-Arginine [extracellular] -> H+ [cytosol] + Asparaginyl-Alanyl-Arginine [cytosol]. Transport of AspAlaArg, Extracellular, encoded by SLC15A1 or SLC15A2. Closed in the default model.
- H+ [extracellular] + Aspartyl-Asparaginyl-Glutamate [extracellular] -> H+ [cytosol] + Aspartyl-Asparaginyl-Glutamate [cytosol]. Transport of AspAsnGlu, Extracellular, encoded by SLC15A1 or SLC15A2. Closed in the default model.
- H+ [extracellular] + Aspartyl-Glutamate [extracellular] -> H+ [cytosol] + Aspartyl-Glutamate [cytosol]. Transport of AspGlu, Extracellular, encoded by SLC15A1 or SLC15A2. Closed in the default model.
- H+ [extracellular] + Aspartyl-Glutamyl-Proline [extracellular] -> H+ [cytosol] + Aspartyl-Glutamyl-Proline [cytosol]. Transport of AspGluPro, Extracellular, encoded by SLC15A1 or SLC15A2. Closed in the default model.
- H+ [extracellular] + Aspartyl-Glutamyl-Tryptophan [extracellular] -> H+ [cytosol] + Aspartyl-Glutamyl-Tryptophan [cytosol]. Transport of AspGluTrp, Extracellular, encoded by SLC15A1 or SLC15A2. Closed in the default model.
- H+ [extracellular] + Aspartyl-Histidyl-Cysteine [extracellular] -> H+ [cytosol] + Aspartyl-Histidyl-Cysteine [cytosol]. Transport of AspHisCys, Extracellular, encoded by SLC15A1 or SLC15A2. Closed in the default model.
- H+ [extracellular] + Aspartyl-Histidyl-Proline [extracellular] -> H+ [cytosol] + Aspartyl-Histidyl-Proline [cytosol]. Transport of AspHisPro, Extracellular, encoded by SLC15A1 or SLC15A2. Closed in the default model.
- H+ [extracellular] + Aspartyl-Lysyl-Glutamate [extracellular] -> H+ [cytosol] + Aspartyl-Lysyl-Glutamate [cytosol]. Transport of AspLysGlu, Extracellular, encoded by SLC15A1 or SLC15A2. Closed in the default model.
- H+ [extracellular] + Aspartyl-Lysyl-Histidine [extracellular] -> H+ [cytosol] + Aspartyl-Lysyl-Histidine [cytosol]. Transport of AspLysHis, Extracellular, encoded by SLC15A1 or SLC15A2. Closed in the default model.
- H+ [extracellular] + Aspartyl-Methionyl-Aspartate [extracellular] -> H+ [cytosol] + Aspartyl-Methionyl-Aspartate [cytosol]. Transport of AspMetAsp, Extracellular, encoded by SLC15A1 or SLC15A2. Closed in the default model.
- H+ [extracellular] + Aspartyl-Prolyl-Lysine [extracellular] -> H+ [cytosol] + Aspartyl-Prolyl-Lysine [cytosol]. Transport of AspProLys, Extracellular, encoded by SLC15A1 or SLC15A2. Closed in the default model.
- H+ [extracellular] + Aspartyl-Valyl-Asparagine [extracellular] -> H+ [cytosol] + Aspartyl-Valyl-Asparagine [cytosol]. Transport of AspValAsn, Extracellular, encoded by SLC15A1 or SLC15A2. Closed in the default model.
- H+ [extracellular] + Cystyl-Asparaginyl-Methionine [extracellular] -> H+ [cytosol] + Cystyl-Asparaginyl-Methionine [cytosol]. Transport of CysAsnMet, Extracellular, encoded by SLC15A1 or SLC15A2. Closed in the default model.
- H+ [extracellular] + Cystyl-Aspartyl-Phenylalanine [extracellular] -> H+ [cytosol] + Cystyl-Aspartyl-Phenylalanine [cytosol]. Transport of CysAspPhe, Extracellular, encoded by SLC15A1 or SLC15A2. Closed in the default model.
- H+ [extracellular] + Cystyl-Cysteine [extracellular] -> H+ [cytosol] + Cystyl-Cysteine [cytosol]. Transport of CysCys, Extracellular, encoded by SLC15A1 or SLC15A2. Closed in the default model.
- H+ [extracellular] + Cystyl-Glutaminyl-Methionine [extracellular] -> H+ [cytosol] + Cystyl-Glutaminyl-Methionine [cytosol]. Transport of CysGlnMet, Extracellular, encoded by SLC15A1 or SLC15A2. Closed in the default model.
- H+ [extracellular] + Cystyl-Glutamyl-Histidine [extracellular] -> H+ [cytosol] + Cystyl-Glutamyl-Histidine [cytosol]. Transport of CysGluHis, Extracellular, encoded by SLC15A1 or SLC15A2. Closed in the default model.
- H+ [extracellular] + Cystyl-Glutamyl-Tryptophan [extracellular] -> H+ [cytosol] + Cystyl-Glutamyl-Tryptophan [cytosol]. Transport of CysGluTrp, Extracellular, encoded by SLC15A1 or SLC15A2. Closed in the default model.
- H+ [extracellular] + Cystyl-Leucyl-Threonine [extracellular] -> H+ [cytosol] + Cystyl-Leucyl-Threonine [cytosol]. Transport of CysLeuThr, Extracellular, encoded by SLC15A1 or SLC15A2. Closed in the default model.
- H+ [extracellular] + Cystyl-Seryl-Methionine [extracellular] -> H+ [cytosol] + Cystyl-Seryl-Methionine [cytosol]. Transport of CysSerMet, Extracellular, encoded by SLC15A1 or SLC15A2. Closed in the default model.
- H+ [extracellular] + Cystyl-Tyrosyl-Asparagine [extracellular] -> H+ [cytosol] + Cystyl-Tyrosyl-Asparagine [cytosol]. Transport of CystyrAsn, Extracellular, encoded by SLC15A1 or SLC15A2. Closed in the default model.
- H+ [extracellular] + Glutaminyl-Asparaginyl-Glutamine [extracellular] -> H+ [cytosol] + Glutaminyl-Asparaginyl-Glutamine [cytosol]. Transport of GlnAsnGln, Extracellular, encoded by SLC15A1 or SLC15A2. Closed in the default model.
- H+ [extracellular] + Glutaminyl-Histidyl-Histidine [extracellular] -> H+ [cytosol] + Glutaminyl-Histidyl-Histidine [cytosol]. Transport of GlnHisHis, Extracellular, encoded by SLC15A1 or SLC15A2. Closed in the default model.
- H+ [extracellular] + Glutaminyl-Histidyl-Lysine [extracellular] -> H+ [cytosol] + Glutaminyl-Histidyl-Lysine [cytosol]. Transport of GlnHisLys, Extracellular, encoded by SLC15A1 or SLC15A2. Closed in the default model.
- H+ [extracellular] + Glutaminyl-Lysyl-Lysine [extracellular] -> H+ [cytosol] + Glutaminyl-Lysyl-Lysine [cytosol]. Transport of GlnLysLys, Extracellular, encoded by SLC15A1 or SLC15A2. Closed in the default model.
- H+ [extracellular] + Glutaminyl-Lysyl-Tryptophan [extracellular] -> H+ [cytosol] + Glutaminyl-Lysyl-Tryptophan [cytosol]. Transport of GlnLysTrp, Extracellular, encoded by SLC15A1 or SLC15A2. Closed in the default model.
- H+ [extracellular] + Glutaminyl-Prolyl-Glutamate [extracellular] -> H+ [cytosol] + Glutaminyl-Prolyl-Glutamate [cytosol]. Transport of GlnProGlu, Extracellular, encoded by SLC15A1 or SLC15A2. Closed in the default model.
- H+ [extracellular] + Glutaminyl-Tryptophanyl-Glutamate [extracellular] -> H+ [cytosol] + Glutaminyl-Tryptophanyl-Glutamate [cytosol]. Transport of GlnTrpGlu, Extracellular, encoded by SLC15A1 or SLC15A2. Closed in the default model.
- H+ [extracellular] + Glutaminyl-Tyrosyl-Leucine [extracellular] -> H+ [cytosol] + Glutaminyl-Tyrosyl-Leucine [cytosol]. Transport of GlntyrLeu, Extracellular, encoded by SLC15A1 or SLC15A2. Closed in the default model.

Subsystem: Transport reactions